One subsystem of akk_GCF_018847135.1 (Zhangjyfree/fast-mic-manuscript), a genome-scale metabolic model of an organism or community that the file does not name: 3 reactions and 3 genes.

- MTTL + O-Acetyl-L-homoserine → H+ + L-Methionine + Acetate in the cytosol. O-acetyl-L-homoserine:methanethiol 3-amino-3-carboxypropyltransferase (EC 2.5.1.49), encoded by NZ_CP072025_1_2184 or NZ_CP072025_1_925.
- O-Acetyl-L-homoserine + H2S → Homocysteine + Acetate in the cytosol. O-acetyl-L-homoserine:hydrogen sulfide S-(3-amino-3-carboxypropyl)transferase (EC 2.5.1.49), encoded by NZ_CP072025_1_2184 or NZ_CP072025_1_925.
- O-Acetyl-L-serine + H2S2O3 + trdrd → H+ + Acetate + L-Cysteine + trdox + Sulfite in the cytosol. O3-acetyl-L-serine:thiosulfate 2-amino-2-carboxyethyltransferase (reducing, L-cysteine-forming) (EC 2.5.1.49), encoded by NZ_CP072025_1_2183 or NZ_CP072025_1_2184 or NZ_CP072025_1_925.

Subsystem: S-methyl-5-thio-alpha-D-ribose 1-phosphate degradation III